Terpenoid backbone biosynthesis in [Clostridium] hylemonae
Subsystem of 89153.9 (emmamglass/ProbioticsAndWomensHealth), a genome-scale metabolic model of [Clostridium] hylemonae. It holds 12 reactions and 13 genes.
The model file names no subsystems; reactions are grouped by the subsystem or pathway that their identifiers have in BiGG, VMH, KEGG or MetaCyc, so a group may be only a fragment of its pathway.
Gene identifiers with a prefix, such as csci:HDCHBGLK_01441, appear to be sequence matches in KEGG and can belong to other species.

1. Cdp-Me Kinase, EC 2.7.1.148
   4--cytidine5-diphospho-2-C-methyl-D-erythritol + ATP ⇌ 2-phospho-4--cytidine5-diphospho-2-C-methyl-D-erythritol + ADP + H+  (cytosol)
   Genes: csci:HDCHBGLK_01441

2. (E)-4-hydroxy-3-methylbut-2-en-1-yl-diphosphate:oxidized ferredoxin, EC 1.17.7.1
   2-C-methyl-D-erythritol2-4-cyclodiphosphate + 2 H+ + 2 Reducedferredoxin ⇌ 1-Hydroxy-2-methyl-2-butenyl 4-diphosphate + H2O + 2 Oxidizedferredoxin  (cytosol)
   Genes: csci:HDCHBGLK_02342

3. (E)-4-hydroxy-3-methylbut-2-en-1-yl diphosphate reductase, EC 1.17.1.2
   NADH + H+ + 1-Hydroxy-2-methyl-2-butenyl 4-diphosphate → H2O + NAD + DMAPP  (cytosol)
   Genes: piv:NCTC13079_00754 or mtho:MOTHE_c13140 or csci:HDCHBGLK_03207

4. (2E,6E)-farnesyl diphosphate synthetase, EC 2.5.1.1
   DMAPP + Isopentenyldiphosphate → PPi + H+ + Geranyldiphosphate  (cytosol)
   Genes: csci:HDCHBGLK_03108

5. (2E,6E)-farnesyl diphosphate synthase, EC 2.5.1.10
   Isopentenyldiphosphate + Geranyldiphosphate → Farnesyldiphosphate + PPi + H+  (cytosol)
   Genes: csci:HDCHBGLK_03108

6. Trans,Trans-Farnesyl-Diphosphate:Isopentenyl-Diphosphate Farnesyltranstransferase, EC 2.5.1.29
   Isopentenyldiphosphate + Farnesyldiphosphate → Geranylgeranyl diphosphate + PPi + H+  (cytosol)
   Genes: csci:HDCHBGLK_03108

7. Heppp Synthase, EC 2.5.1.30
   4 Isopentenyldiphosphate + Farnesyldiphosphate → all-trans-Heptaprenyl diphosphate + 4 PPi + 4 H+  (cytosol)
   Genes: sth:STH903 or csci:HDCHBGLK_03195

8. Isopentenylpyrophosphate Isomerase, EC 5.3.3.2
   Isopentenyldiphosphate ⇌ DMAPP  (cytosol)
   Genes: ten:LPB136_04475 or cgo:Corgl_0121

9. (E)-4-hydroxy-3-methylbut-2-en-1-yl diphosphate reductase, EC 1.17.1.2
   NADPH + H+ + 1-Hydroxy-2-methyl-2-butenyl 4-diphosphate → H2O + NADP + Isopentenyldiphosphate  (cytosol)
   Genes: piv:NCTC13079_00754 or mtho:MOTHE_c13140 or csci:HDCHBGLK_03207

10. Di-Trans,Poly-Cis-Decaprenyl-Diphosphate:Isopentenyl-Diphosphate, EC 2.5.1.31
   trans,trans,cis-Geranylgeranyl diphosphate + 7 Isopentenyldiphosphate → Bactoprenyl diphosphate + 7 PPi + 7 H+  (cytosol)
   Genes: csci:HDCHBGLK_02750

11. 1-Deoxy-D-xylulose-5-phosphate isomeroreductase, EC 1.1.1.267
   2-C-methyl-D-erythritol4-phosphate + NADP ⇌ 1-deoxy-D-xylulose5-phosphate + NADPH + H+  (cytosol)
   Genes: csci:HDCHBGLK_02752

12. 2-C-methyl-D-erythritol 2,4-cyclodiphosphate synthase, EC 4.6.1.12
   CMP + 2-C-methyl-D-erythritol2-4-cyclodiphosphate → 2-phospho-4--cytidine5-diphospho-2-C-methyl-D-erythritol  (cytosol)
   Genes: csci:HDCHBGLK_03341